1352356.3 (emmamglass/PATHGENN): Phenylalanine, tyrosine and tryptophan biosynthesis
Organism: Helicobacter pylori SouthAfrica20
18 reactions and 20 genes.
The model file names no subsystems; reactions are grouped by the subsystem or pathway that their identifiers have in BiGG, VMH, KEGG or MetaCyc, so a group may be only a fragment of its pathway.
The model names genes by KEGG entries, such as hpys:HPSA20_0152. These are probably homologs, not this organism's own genes.

1. Dahpsyn-Rxn.N (rxn38069_c), EC 2.5.1.54, 4.1.2.15
   H2O + Phosphoenolpyruvate + D-Erythrose4-phosphate -> Phosphate + DAHP  (cytosol)
   Genes: hpys:HPSA20_0152

2. 3-Dehydroquinate-Synthase-Rxn.D (rxn32559_c), EC 4.2.3.4
   DAHP -> 5-Dehydroquinate + Phosphate  (cytosol)
   Genes: hpys:HPSA20_0314

3. 3-DEHYDROQUINATE-DEHYDRATASE-RXN (rxn30580_c), EC 4.2.1.10
   5-Dehydroquinate <-> 3-Dehydroshikimate + H2O  (cytosol)
   Genes: hps:HPSH_02125

4. Shikimate 5-Dehydrogenase (rxn27110_c), EC 1.1.1.25, 1.1.1.282
   NADP + Shikimate <-> NADPH + H+ + 3-Dehydroshikimate  (cytosol)
   Genes: hpys:HPSA20_1352

5. L-Arogenate hydro-lyase (decarboxylating) (rxn19253_c), EC 4.2.1.51, 4.2.1.91
   Pretyrosine + H+ -> H2O + CO2 + L-Phenylalanine  (cytosol)
   Genes: ipo:Ilyop_1568 or lri:NCTC12151_00836

6. ATP:shikimate 3-phosphotransferase (rxn38710_c), EC 2.7.1.71
   Shikimate + ATP <-> ADP + H+ + 3-phosphoshikimate  (cytosol)
   Genes: hpys:HPSA20_0177

7. 3-Phosphoshikimate 1-Carboxyvinyltransferase (rxn33166_c), EC 2.5.1.19
   3-phosphoshikimate + Phosphoenolpyruvate -> 5-O--1-Carboxyvinyl-3-phosphoshikimate + Phosphate  (cytosol)
   Genes: rar:RIA_1481 or hpys:HPSA20_1084

8. Chorismate Synthase (rxn32460_c), EC 4.2.3.5
   5-O--1-Carboxyvinyl-3-phosphoshikimate -> Phosphate + Chorismate  (cytosol)
   Genes: hpys:HPSA20_0692

9. Chorismate Mutase (rxn33299_c), EC 5.4.99.5
   Chorismate -> Prephenate  (cytosol)
   Genes: hes:HPSA_01475

10. Prephenate Dehydratase (rxn33346_c), EC 4.2.1.51, 4.2.1.91
   H+ + Prephenate -> H2O + CO2 + Phenylpyruvate  (cytosol)
   Genes: ipo:Ilyop_1568 or lri:NCTC12151_00836

11. Prephenate Dehydrogenase (rxn33078_c), EC 1.3.1.12
   NAD + Prephenate -> NADH + CO2 + p-hydroxyphenylpyruvate  (cytosol)
   Genes: hpys:HPSA20_1640

12. ANS (rxn38043_c), EC 4.1.3.27
   L-Glutamine + Chorismate -> Anthranilate + Pyruvate + L-Glutamate + H+  (cytosol)
   Genes: hpys:HPSA20_1386 or hpys:HPSA20_1387

13. ANPRT (rxn38274_c), EC 2.4.2.18
   Anthranilate + PRPP -> PPi + H+ + N-5-phosphoribosyl-anthranilate  (cytosol)
   Genes: daa:AKL17_1428 or hpys:HPSA20_1385

14. Pra Isomerase (rxn28082_c), EC 5.3.1.24
   N-5-phosphoribosyl-anthranilate <-> 1-(2-carboxyphenylamino)-1-deoxyribulose 5-phosphate  (cytosol)
   Genes: hpys:HPSA20_1384

15. 1-(2-Carboxyphenylamino)-1-deoxy-D-ribulose-5-phosphate (rxn33706_c), EC 4.1.1.48
   1-(2-carboxyphenylamino)-1-deoxyribulose 5-phosphate + H+ -> Indoleglycerol phosphate + H2O + CO2  (cytosol)
   Genes: hpys:HPSA20_0307 or hpys:HPSA20_1384

16. (1S,2R)-1-C-(Indol-3-Yl)Glycerol 3-Phosphate D-Glyceraldehyde-3-Phosphate-Lyase (rxn33281_c), EC 4.1.2.8, 4.2.1.20
   Indoleglycerol phosphate <-> indol + Glyceraldehyde3-phosphate  (cytosol)
   Genes: hpys:HPSA20_1383 or hpys:HPSA20_1382

17. L-Serine hydro-lyase (adding indoleglycerol-phosphate) (rxn30979_c), EC 4.2.1.122, 4.2.1.20
   L-Serine + indol -> L-Tryptophan + H2O  (cytosol)
   Genes: hpys:HPSA20_1383 or hpys:HPSA20_1382

18. Chorismate Pyruvate-Lyase (Amino-Accepting; Anthranilate-Forming) (rxn32242_c), EC 4.1.3.27
   NH3 + Chorismate -> H2O + Pyruvate + H+ + Anthranilate  (cytosol)
   Genes: hpys:HPSA20_1386 or hpys:HPSA20_1387

Genes: hpys:HPSA20_0314, hpys:HPSA20_0307, hpys:HPSA20_1384, hpys:HPSA20_0152, rar:RIA_1481, hpys:HPSA20_1084, hes:HPSA_01475, ipo:Ilyop_1568, lri:NCTC12151_00836, hpys:HPSA20_0177, hpys:HPSA20_1640, hpys:HPSA20_1386, hpys:HPSA20_1387, hpys:HPSA20_1383, hpys:HPSA20_1382, hpys:HPSA20_0692, hps:HPSH_02125, hpys:HPSA20_1352, daa:AKL17_1428, hpys:HPSA20_1385